KBase model GCF_000511405.1: Amino sugar and nucleotide sugar metabolism
Organism: Paenibacillus larvae subsp. larvae DSM 25430
13 reactions and 20 genes.
The model file names no subsystems; reactions are grouped by the subsystem or pathway that their identifiers have in BiGG, VMH, KEGG or MetaCyc, so a group may be only a fragment of its pathway.

reaction | equation | compartment | EC | gene rule | PMID
rxn01750_c0: CDPglucose 4,6-hydro-lyase | CDP-glucose → H2O + CDP-4-dehydro-6-deoxy-D-glucose | cytosol | 4.2.1.45 | ERIC2_RS00990 | -
rxn01484_c0: N-Acetyl-D-glucosamine-6-phosphate amidohydrolase | H2O + N-Acetyl-D-glucosamine 6-phosphate ⇌ Acetate + D-Glucosamine phosphate | cytosol | 3.5.1.25 | ERIC2_RS03500 | -
rxn00552_c0: D-glucosamine-6-phosphate aminohydrolase (ketol isomerizing) | H2O + D-Glucosamine phosphate → NH3 + D-fructose-6-phosphate | cytosol | 3.5.99.6 | ERIC2_RS03505 | -
rxn01485_c0: D-Glucosamine 1-phosphate 1,6-phosphomutase | D-Glucosamine1-phosphate ⇌ D-Glucosamine phosphate | cytosol | 5.4.2.10 | ERIC2_RS18025 | -
rxn01506_c0: N-Acetyl-D-glucosamine 6-phosphate 2-epimerase | N-Acetyl-D-glucosamine 6-phosphate ⇌ N-Acetylmannosamine 6-phosphate | cytosol | 5.1.3.9 | ERIC2_RS09110 | -
rxn02285_c0: UDP-N-acetylmuramate:NADP+ oxidoreductase | NADP + UDP-MurNAc ⇌ NADPH + H+ + UDP-N-acetylglucosamine enolpyruvate | cytosol | 1.1.1.158, 1.3.1.98 | ERIC2_RS11760 and ERIC2_RS08035 | -
rxn00461_c0: Phosphoenolpyruvate:UDP-N-acetyl-D-glucosamine 1-carboxyvinyl-transferase | UDP-N-acetylglucosamine + Phosphoenolpyruvate ⇌ Phosphate + UDP-N-acetylglucosamine enolpyruvate | cytosol | 2.5.1.7 | ERIC2_RS18620 and ERIC2_RS00355 and ERIC2_RS11755 | -
rxn00016_c0: chitobiose N-acetylglucosaminohydrolase | H2O + Chitobiose → 2 N-Acetyl-D-glucosamine | cytosol | 3.2.1.52 | ERIC2_RS04625 | -
rxn03638_c0: Acetyl-CoA:D-glucosamine-1-phosphate N-acetyltransferase | Acetyl-CoA + D-Glucosamine1-phosphate → CoA + H+ + N-Acetyl-D-glucosamine1-phosphate | cytosol | 2.3.1.157 | ERIC2_RS19035 | -
rxn00293_c0: UTP:N-acetyl-alpha-D-glucosamine-1-phosphate uridylyltransferase | UTP + N-Acetyl-D-glucosamine1-phosphate ⇌ PPi + UDP-N-acetylglucosamine | cytosol | 2.7.7.23 | ERIC2_RS19035 | -
rxn00292_c0: UDP-N-acetyl-D-glucosamine 2-epimerase | H2O + UDP-N-acetylglucosamine → UDP + N-Acetyl-D-mannosamine | cytosol | 3.2.1.183, 5.1.3.14 | ERIC2_RS00220 and ERIC2_RS13935 | -
rxn00295_c0: UDP-N-acetyl-D-glucosamine 4-epimerase | UDP-N-acetylglucosamine ⇌ UDP-N-acetyl-D-galactosamine | cytosol | 5.1.3.2, 5.1.3.7 | ERIC2_RS00960 and ERIC2_RS19200 and ERIC2_RS13920 and ERIC2_RS01430 and ERIC2_RS09670 and ERIC2_RS13910 | -
rxn00297_c0: UDP-N-acetyl-D-glucosamine 2-epimerase | UDP-N-acetylglucosamine ⇌ UDP-N-acetyl-D-mannosamine | cytosol | 5.1.3.14 | ERIC2_RS00220 and ERIC2_RS13935 | -